One subsystem of Diaphorobacter-nitroreducens (paromita98/RECONSTRUCTION-OF-GENOME-SCALE-METABOLIC-MODEL), a genome-scale metabolic model of Diaphorobacter nitroreducens: 4 reactions and 9 genes.

- 2 H+ + NADH + beta-Alanine <=> H2O + NAD + 3-Aminopropanal in the cytosol. 3-aminopropanal:NAD+ oxidoreductase (EC 1.2.1.5), encoded by NZ_CP016278_1_1146172_1147626 or NZ_CP016278_1_1242269_1243768 or NZ_CP016278_1_2094797_2096215 or NZ_CP016278_1_2209637_2208204 or NZ_CP016278_1_225541_226953 or NZ_CP016278_1_747398_745956. KEGG R00904; MetaNetX MNXR95748.
- H2O + O2 + Putrescine => H2O2 + NH3 + 4-Aminobutanal in the cytosol. Putrescine:oxygen oxidoreductase (deaminating) (EC 1.4.3.22), no gene assigned. KEGG R01151; MetaNetX MNXR103334.
- H2O + NAD + 4-Aminobutanal => 2 H+ + NADH + GABA in the cytosol. 4-aminobutanal:NAD+ 1-oxidoreductase (EC 1.2.1.3, 1.1.1.70), encoded by NZ_CP016278_1_1146172_1147626 or NZ_CP016278_1_1242320_1243795 or NZ_CP016278_1_2094797_2096215 or NZ_CP016278_1_2209637_2208204 or NZ_CP016278_1_225541_226953 or NZ_CP016278_1_747398_745956. KEGG R02549; MetaNetX MNXR95191.
- 2 H2O + NAD + 1-Pyrroline => 2 H+ + NADH + GABA in the cytosol. 1-pyrroline dehydrogenase (EC 1.2.1.19, 1.5.1.35), encoded by NZ_CP016278_1_1146172_1147626 or NZ_CP016278_1_1242320_1243795 or NZ_CP016278_1_2094770_2096209 or NZ_CP016278_1_747386_745956. MetaNetX MNXR114986.

Genes: NZ_CP016278_1_1146172_1147626, NZ_CP016278_1_1242269_1243768, NZ_CP016278_1_2094797_2096215, NZ_CP016278_1_2209637_2208204, NZ_CP016278_1_225541_226953, NZ_CP016278_1_747398_745956, NZ_CP016278_1_1242320_1243795, NZ_CP016278_1_2094770_2096209, NZ_CP016278_1_747386_745956

Subsystem: putrescine degradation IV